model_modified (SysBioChalmers/EnzymeConstrained_humanModels): ROS detoxification
Organism: Homo sapiens
6 reactions and 4 genes.

reaction | equation | compartment | EC | gene rule | PMID
HMR_3960 | 2 H+ + 2 O2- -> H2O2 + O2 | cytosol | 1.15.1.1 | SOD2 or SOD1 or ENSG00000285441 | 17603022, 6240978, 7876265
HMR_3980 | 2 H2O2 -> 2 H2O + O2 | cytosol | 1.11.1.6 | CAT | 12054464, 1657986
HMR_3982 | 2 H2O2 -> 2 H2O + O2 | mitochondria | 1.11.1.6 | CAT | 12054464, 1657986
HMR_8410 | 2 H+ + 2 O2- -> H2O2 + O2 | mitochondria | 1.15.1.1 | SOD2 or ENSG00000285441 | -
HMR_8413 | 2 H+ + 2 O2- -> H2O2 + O2 | nucleus | 1.15.1.1 | SOD1 | -
HMR_8415 | 2 H+ + 2 O2- -> H2O2 + O2 | peroxisome | 1.15.1.1 | SOD1 | -

Genes: SOD2, SOD1, ENSG00000285441, CAT